# Nucleotide metabolism - Corynebacterium hansenii
KEGG pathway chan01232
Organism: Corynebacterium hansenii (Prokaryotes > Bacteria > Actinomycetota > Corynebacterium)
Derived from the reference map by orthology, which does not show that the pathway is active here.
Class: Pathway map

## Deoxyribonucleotide biosynthesis, ADP/GDP/CDP/UDP => dATP/dGTP/dCTP/dUTP (module M00053, complete in this genome)
Step 1: ADP => dADP. dADP + Thioredoxin disulfide + H2O <=> Thioredoxin + ADP (R02017, EC 1.17.4.1). Catalysed by ribonucleoside-diphosphate reductase alpha chain: nrdE2 (CHAN_03005); ribonucleoside-diphosphate reductase beta chain: nrdF1 (CHAN_03020), nrdF2 (CHAN_05270).
Step 2: dADP <=> dATP. ATP + dADP <=> ADP + dATP (R01137, EC 2.7.4.6). Catalysed by nucleoside-diphosphate kinase: ndk (CHAN_03720).
Step 3: New starting compound: GDP => dGDP. dGDP + Thioredoxin disulfide + H2O <=> GDP + Thioredoxin (R02019, EC 1.17.4.1). Catalysed by ribonucleoside-diphosphate reductase alpha chain: nrdE2; ribonucleoside-diphosphate reductase beta chain: nrdF1, nrdF2.
Step 4: dGDP <=> dGTP. ATP + dGDP <=> ADP + dGTP (R01857, EC 2.7.4.6). Catalysed by nucleoside-diphosphate kinase: ndk.
Step 5: New starting compound: CDP => dCDP. dCDP + Thioredoxin disulfide + H2O <=> Thioredoxin + CDP (R02024, EC 1.17.4.1). Catalysed by ribonucleoside-diphosphate reductase alpha chain: nrdE2; ribonucleoside-diphosphate reductase beta chain: nrdF1, nrdF2.
Step 6: dCDP <=> dCTP. ATP + dCDP <=> ADP + dCTP (R02326, EC 2.7.4.6). Catalysed by nucleoside-diphosphate kinase: ndk.
Step 7: New starting compound: UDP <=> dUDP. dUDP + Thioredoxin disulfide + H2O <=> Thioredoxin + UDP (R02018, EC 1.17.4.1). Catalysed by ribonucleoside-diphosphate reductase alpha chain: nrdE2; ribonucleoside-diphosphate reductase beta chain: nrdF1, nrdF2.
Step 8: dUDP <=> dUTP. ATP + dUDP <=> ADP + dUTP (R02331, EC 2.7.4.6). Catalysed by nucleoside-diphosphate kinase: ndk.

## Pyrimidine deoxyribonucleotide biosynthesis, UDP => dTTP (module M00938, complete in this genome)
Step 1: UDP <=> dUDP. Reaction R02018 (nrdE2, nrdF1, nrdF2), as in step 7 of module M00053.
Step 2: dUDP <=> dUTP. Reaction R02331 (ndk), as in step 8 of module M00053.
Step 3: dUTP => dUMP. dUTP + H2O <=> dUMP + Diphosphate (R02100, EC 3.6.1.23). Catalysed by dUTP diphosphatase: dut (CHAN_06230).
Step 4: dUMP => dTMP. dUMP + 5,10-Methylenetetrahydrofolate <=> Dihydrofolate + dTMP (R02101, EC 2.1.1.45). Catalysed by thymidylate synthase: thyA (CHAN_02490). Alternatively: 5,10-Methylenetetrahydrofolate + dUMP + NADPH + H+ <=> Tetrahydrofolate + dTMP + NADP+ (R06613, EC 2.1.1.148). Catalysed by thymidylate synthase (FAD): thyX (CHAN_05835).
Step 5: dTMP => dTDP. ATP + dTMP <=> ADP + dTDP (R02094, EC 2.7.4.9). Catalysed by dTMP kinase: tmk (CHAN_02705).
Step 6: dTDP <=> dTTP. ATP + dTDP <=> ADP + dTTP (R02093, EC 2.7.4.6). Catalysed by nucleoside-diphosphate kinase: ndk.

## Guanine ribonucleotide biosynthesis, IMP => GDP,GTP (module M00050, complete in this genome)
Step 1: IMP => Xanthosine 5'-phosphate. IMP + NAD+ + H2O <=> Xanthosine 5'-phosphate + NADH + H+ (R01130, EC 1.1.1.205). Catalysed by IMP dehydrogenase: guaB1 (CHAN_02245), CHAN_02250.
Step 2: Xanthosine 5'-phosphate => GMP. ATP + Xanthosine 5'-phosphate + Ammonia <=> AMP + Diphosphate + GMP (R01230, EC 6.3.5.2). Catalysed by GMP synthase (glutamine-hydrolysing): guaA1 (CHAN_02260), guaA2 (CHAN_06890), CHAN_06895. Alternatively: ATP + Xanthosine 5'-phosphate + L-Glutamine + H2O <=> AMP + Diphosphate + GMP + L-Glutamate (R01231, EC 6.3.5.2). Catalysed by GMP synthase (glutamine-hydrolysing): guaA1, guaA2, CHAN_06895.
Step 3: GMP <=> GDP. ATP + GMP <=> ADP + GDP (R00332, EC 2.7.4.8). Catalysed by guanylate kinase: gmk (CHAN_06630).
Step 4: GDP <=> GTP. ATP + GDP <=> ADP + GTP (R00330, EC 2.7.4.6). Catalysed by nucleoside-diphosphate kinase: ndk.

## Pyrimidine ribonucleotide biosynthesis, UMP => UDP/UTP,CDP/CTP (module M00052, complete in this genome)
Step 1: UMP <=> UDP. ATP + UMP <=> ADP + UDP (R00158, EC 2.7.4.22). Catalysed by uridylate kinase: pyrH (CHAN_05610).
Step 2: UDP <=> UTP. ATP + UDP <=> ADP + UTP (R00156, EC 2.7.4.6). Catalysed by nucleoside-diphosphate kinase: ndk.
Step 3: UTP => CTP. ATP + UTP + Ammonia <=> ADP + Orthophosphate + CTP (R00571, EC 6.3.4.2). Catalysed by CTP synthase: pyrG (CHAN_07590). Alternatively: ATP + UTP + L-Glutamine + H2O <=> ADP + Orthophosphate + CTP + L-Glutamate (R00573, EC 6.3.4.2). Catalysed by CTP synthase: pyrG.
Step 4: CTP <=> CDP. ATP + CDP <=> ADP + CTP (R00570, EC 2.7.4.6). Catalysed by nucleoside-diphosphate kinase: ndk.

## Adenine ribonucleotide biosynthesis, IMP => ADP,ATP (module M00049, complete in this genome)
Step 1: IMP => N6-(1,2-Dicarboxyethyl)-AMP. GTP + IMP + L-Aspartate <=> GDP + Orthophosphate + N6-(1,2-Dicarboxyethyl)-AMP (R01135, EC 6.3.4.4). Catalysed by adenylosuccinate synthase: purA (CHAN_12795).
Step 2: N6-(1,2-Dicarboxyethyl)-AMP => AMP. N6-(1,2-Dicarboxyethyl)-AMP <=> Fumarate + AMP (R01083, EC 4.3.2.2). Catalysed by adenylosuccinate lyase: purB (CHAN_11970).
Step 3: AMP <=> ADP. ATP + AMP <=> 2 ADP (R00127, EC 2.7.4.3). Catalysed by adenylate kinase: adk (CHAN_01960).
Step 4: ADP <=> ATP. ATP + NDP <=> ADP + Nucleoside triphosphate (R00331, EC 2.7.4.6). Catalysed by nucleoside-diphosphate kinase: ndk.

## Further reactions
Adenosine => Inosine. Adenosine + H2O <=> Inosine + Ammonia (R01560, EC 3.5.4.4). Catalysed by adenosine deaminase: CHAN_02440; purine-nucleoside/S-methyl-5'-thioadenosine phosphorylase / adenosine deaminase: yfiH (CHAN_08335).
Inosine <=> Hypoxanthine. Inosine + Orthophosphate <=> Hypoxanthine + alpha-D-Ribose 1-phosphate (R01863, EC 2.4.2.1). Catalysed by purine-nucleoside phosphorylase: deoD (CHAN_03010); purine-nucleoside/S-methyl-5'-thioadenosine phosphorylase / adenosine deaminase: yfiH.
Guanosine <=> Guanine. Guanosine + Orthophosphate <=> Guanine + alpha-D-Ribose 1-phosphate (R02147, EC 2.4.2.1). Catalysed by purine-nucleoside phosphorylase: deoD; purine-nucleoside/S-methyl-5'-thioadenosine phosphorylase / adenosine deaminase: yfiH.
AMP => Adenine. AMP + H2O <=> Adenine + D-Ribose 5-phosphate (R00182, EC 3.2.2.4). Catalysed by AMP nucleosidase: amn (CHAN_00815).
Adenine <=> AMP. AMP + Diphosphate <=> Adenine + 5-Phospho-alpha-D-ribose 1-diphosphate (R00190, EC 2.4.2.7). Catalysed by adenine phosphoribosyltransferase: apt (CHAN_06445).
Hypoxanthine => IMP. IMP + Diphosphate <=> Hypoxanthine + 5-Phospho-alpha-D-ribose 1-diphosphate (R01132, EC 2.4.2.8). Catalysed by hypoxanthine phosphoribosyltransferase: hpt (CHAN_12410).
GMP => IMP. IMP + Ammonia + NADP+ <=> GMP + NADPH + H+ (R01134, EC 1.7.1.7). Catalysed by GMP reductase: guaB2 (CHAN_09830).
dGTP => Deoxyguanosine. dGTP + H2O <=> Deoxyguanosine + Triphosphate (R01856, EC 3.1.5.1). Catalysed by dGTPase: dgt (CHAN_09545).
Deoxyguanosine <=> Guanine. Deoxyguanosine + Orthophosphate <=> Guanine + 2-Deoxy-D-ribose 1-phosphate (R01969, EC 2.4.2.1). Catalysed by purine-nucleoside phosphorylase: deoD.
Guanine => GMP. GMP + Diphosphate <=> Guanine + 5-Phospho-alpha-D-ribose 1-diphosphate (R01229, EC 2.4.2.8). Catalysed by hypoxanthine phosphoribosyltransferase: hpt.
dGMP <=> dGDP. ATP + dGMP <=> ADP + dGDP (R02090, EC 2.7.4.8). Catalysed by guanylate kinase: gmk.
Uracil => UMP. UMP + Diphosphate <=> Uracil + 5-Phospho-alpha-D-ribose 1-diphosphate (R00966, EC 2.4.2.9). Catalysed by uracil phosphoribosyltransferase: upp (CHAN_02460); pyrimidine operon attenuation protein / uracil phosphoribosyltransferase: pyrR (CHAN_06595).
Uridine => Uracil. Uridine + H2O <=> Uracil + D-Ribose (R01080, EC 3.2.2.3). Catalysed by inosine/uridine nucleosidase: rihB (CHAN_06085).
Cytidine => Uridine. Cytidine + H2O <=> Uridine + Ammonia (R01878, EC 3.5.4.5). Catalysed by cytidine deaminase: cdd (CHAN_00535).
dUMP => dUDP. ATP + dUMP <=> ADP + dUDP (R02098, EC 2.7.4.9). Catalysed by dTMP kinase: tmk.
Deoxycytidine => Deoxyuridine. Deoxycytidine + H2O <=> Deoxyuridine + Ammonia (R02485, EC 3.5.4.5). Catalysed by cytidine deaminase: cdd.
dCTP => dUTP. dCTP + H2O <=> dUTP + Ammonia (R02325, EC 3.5.4.13). Catalysed by dCTP deaminase: dcd (CHAN_13010).
Thymidine <=> Thymine. Thymidine + Orthophosphate <=> Thymine + 2-Deoxy-D-ribose 1-phosphate (R01570, EC 2.4.2.4). Catalysed by thymidine phosphorylase: pdp (CHAN_00530).
dTTP => dTMP. dTTP + H2O <=> dTMP + Diphosphate (R11323, EC 3.6.1.-). Catalysed by nucleoside triphosphate pyrophosphatase: maf (CHAN_11230).
Inosine => Hypoxanthine. Inosine + H2O <=> Hypoxanthine + D-Ribose (R01770, EC 3.2.2.1, 3.2.2.2). Catalysed by purine nucleosidase: rihA2 (CHAN_12790); inosine/uridine nucleosidase: rihB.
Adenosine => Adenine. Adenosine + H2O <=> Adenine + D-Ribose (R01245, EC 3.2.2.1). Catalysed by purine nucleosidase: rihA2.
Adenosine <=> Adenine. Adenosine + Orthophosphate <=> Adenine + alpha-D-Ribose 1-phosphate (R01561, EC 2.4.2.1). Catalysed by purine-nucleoside phosphorylase: deoD; purine-nucleoside/S-methyl-5'-thioadenosine phosphorylase / adenosine deaminase: yfiH.
Xanthine => Xanthosine 5'-phosphate. Xanthosine 5'-phosphate + Diphosphate <=> Xanthine + 5-Phospho-alpha-D-ribose 1-diphosphate (R02142, EC 2.4.2.8). Catalysed by hypoxanthine phosphoribosyltransferase: hpt.
Xanthosine => Xanthine. Xanthosine + H2O <=> Xanthine + D-Ribose (R02143, EC 3.2.2.1). Catalysed by purine nucleosidase: rihA2.
Xanthosine <=> Xanthine. Xanthosine + Orthophosphate <=> Xanthine + alpha-D-Ribose 1-phosphate (R02297, EC 2.4.2.1). Catalysed by purine-nucleoside phosphorylase: deoD.
ATP => dATP. ATP + Formate <=> dATP + CO2 + H2O (R11634, EC 1.1.98.6). Catalysed by ribonucleoside-triphosphate reductase (formate): nrdD (CHAN_12245).
GTP => dGTP. GTP + Formate <=> dGTP + CO2 + H2O (R11633, EC 1.1.98.6). Catalysed by ribonucleoside-triphosphate reductase (formate): nrdD.
UTP => UMP. UTP + H2O <=> UMP + Diphosphate (R00662, EC 3.6.1.-). Catalysed by nucleoside triphosphate pyrophosphatase: maf.
UTP => dUTP. UTP + Formate <=> dUTP + CO2 + H2O (R11635, EC 1.1.98.6). Catalysed by ribonucleoside-triphosphate reductase (formate): nrdD.
CTP => CMP. CTP + H2O <=> CMP + Diphosphate (R00515, EC 3.6.1.-). Catalysed by nucleoside triphosphate pyrophosphatase: maf.
CTP => dCTP. CTP + Formate <=> dCTP + CO2 + H2O (R11636, EC 1.1.98.6). Catalysed by ribonucleoside-triphosphate reductase (formate): nrdD.
Guanosine => Guanine. Guanosine + H2O <=> Guanine + D-Ribose (R01677, EC 3.2.2.1). Catalysed by purine nucleosidase: rihA2.
XTP => Xanthosine 5'-phosphate. XTP + H2O <=> Xanthosine 5'-phosphate + Diphosphate (R02720, EC 3.6.1.66). Catalysed by XTP/dITP diphosphohydrolase: CHAN_03130.
dIDP <=> dITP. ATP + dIDP <=> ADP + dITP (R03530, EC 2.7.4.6). Catalysed by nucleoside-diphosphate kinase: ndk.
dITP => 2'-Deoxyinosine 5'-phosphate. dITP + H2O <=> 2'-Deoxyinosine 5'-phosphate + Diphosphate (R03531, EC 3.6.1.66). Catalysed by XTP/dITP diphosphohydrolase: CHAN_03130.
Deoxyinosine <=> Hypoxanthine. Deoxyinosine + Orthophosphate <=> Hypoxanthine + 2-Deoxy-D-ribose 1-phosphate (R02748, EC 2.4.2.1). Catalysed by purine-nucleoside phosphorylase: deoD.
IDP <=> ITP. ATP + IDP <=> ADP + ITP (R00722, EC 2.7.4.6). Catalysed by nucleoside-diphosphate kinase: ndk.
dAMP <=> dADP. ATP + dAMP <=> ADP + dADP (R01547, EC 2.7.4.3). Catalysed by adenylate kinase: adk.
Deoxyadenosine => Deoxyinosine. Deoxyadenosine + H2O <=> Deoxyinosine + Ammonia (R02556, EC 3.5.4.4). Catalysed by adenosine deaminase: CHAN_02440.
Deoxyadenosine <=> Adenine. Deoxyadenosine + Orthophosphate <=> Adenine + 2-Deoxy-D-ribose 1-phosphate (R02557, EC 2.4.2.1). Catalysed by purine-nucleoside phosphorylase: deoD.

## Modules complete in this genome
Adenine ribonucleotide biosynthesis, IMP => ADP,ATP (M00049)
Guanine ribonucleotide biosynthesis, IMP => GDP,GTP (M00050)
Pyrimidine ribonucleotide biosynthesis, UMP => UDP/UTP,CDP/CTP (M00052)
Deoxyribonucleotide biosynthesis, ADP/GDP/CDP/UDP => dATP/dGTP/dCTP/dUTP (M00053)
Pyrimidine deoxyribonucleotide biosynthesis, UDP => dTTP (M00938)
